One subsystem of AGORA2 Helicobacter pylori GAM42Ai, a genome-scale metabolic model of Helicobacter pylori GAM42Ai, version 2.01: 3 reactions and 3 genes.
Reactions are grouped by the subsystem they have in other AGORA2 strains.

1. CMP-N-acetylneuraminate:alpha-N-acetylneuraminyl-2,3-beta-D-galactoside alpha-2,8-N-acetylneuraminyltransferase
   CMP-N-acetyl-beta-neuraminate(2-) + alpha-N-acetylneuraminosyl-(2->3)-beta-D-galactosyl-(1->4)-beta-D-glucosylceramide(1-) <-> CMP + GD3 + H+  (cytoplasm)
   Genes: HMPREF1424_RS09275

2. CMP-N-acetylneuraminate:alpha-N-acetylneuraminyl-2,3-beta-D-galactoside alpha-2,8-N-acetylneuraminyltransferase
   alpha-N-Acetylneuraminyl-2,3-beta-D-galactosyl-R + CMP-N-acetyl-beta-neuraminate(2-) <-> alpha-N-Acetylneuraminyl-2,8-alpha-N-acetylneuraminyl-2,3-beta-D- galactosyl-R + CMP + H+  (cytoplasm)
   Genes: HMPREF1424_RS09275

3. UDP-alpha-D-galactose:D-galactosyl-(1->4)-beta-D-glucosyl-R 3-beta-galactosyltransferase
   D-Galactosyl-1,4-beta-D-glucosyl-R + UDP-D-galactose(2-) <-> D-Galactosyl-1,3-beta-D-galactosyl-1,4-beta-D-glucosyl-R + H+ + UDP  (cytoplasm)
   Genes: WP_001929738.1 or HMPREF1424_RS04660

Subsystem: N-glycan degradation